One subsystem of Bacteroides caccae ATCC 43185 (hariszaf/metabolic_toy_model), a genome-scale metabolic model of Bacteroides caccae ATCC 43185: 12 reactions and 9 genes.

1. 5aizc decarboxylase
   5-amino-1-(5-phospho-D-ribosyl)imidazole-4-carboxylate + proton -> 5-amino-1-(5-phospho-D-ribosyl)imidazole + carbon dioxide  (cytoplasm)
   Genes: 411901.7.peg.304

2. adenosine hydrolase, EC 3.2.2.1, 3.2.2.7, 3.2.2.8
   Adenosine + Water -> Adenine + D-ribose  (cytoplasm)
   Genes: 411901.7.peg.71

3. Purine-Nucleoside Phosphorylase (Deoxyadenosine), EC 2.4.2.1
   2-deoxyadenosine + hydrogenphosphate <-> 2-Deoxy-D-ribose 1-phosphate + Adenine  (cytoplasm)
   Genes: 411901.7.peg.1889 or 411901.7.peg.3519

4. Purine-Nucleoside Phosphorylase (Deoxyguanosine), EC 2.4.2.1, 2.4.2.4
   Deoxyguanosine + hydrogenphosphate <-> 2-Deoxy-D-ribose 1-phosphate + Guanine  (cytoplasm)
   Genes: 411901.7.peg.1889 or 411901.7.peg.3519

5. Purine-Nucleoside Phosphorylase (Deoxyinosine), EC 2.4.2.1, 2.4.2.4
   Deoxyinosine + hydrogenphosphate <-> 2-Deoxy-D-ribose 1-phosphate + Hypoxanthine  (cytoplasm)
   Genes: 411901.7.peg.1889 or 411901.7.peg.3519

6. Purine-Nucleoside Phosphorylase (Inosine), EC 2.4.2.1, 2.4.2.15
   Inosine + hydrogenphosphate <-> Hypoxanthine + alpha-D-Ribose 1-phosphate  (cytoplasm)
   Genes: 411901.7.peg.1889 or 411901.7.peg.3519

7. Purine-Nucleoside Phosphorylase (Guanosine), EC 2.4.2.1, 2.4.2.15
   Guanosine + hydrogenphosphate <-> Guanine + alpha-D-Ribose 1-phosphate  (cytoplasm)
   Genes: 411901.7.peg.1889 or 411901.7.peg.3519

8. R06605 (unclear reaction, KEGG)
   5-Hydroxy-2-oxo-4-ureido-2,5-dihydro-1H-imidazole-5-carboxylate + proton -> (R)-Allantoin + carbon dioxide  (cytoplasm)

9. 2-oxo-4-hydroxy-4-carboxy-5-ureidoimidazoline decarboxylase
   5-Hydroxy-2-oxo-4-ureido-2,5-dihydro-1H-imidazole-5-carboxylate + proton -> Allantoin + carbon dioxide  (cytoplasm)

10. RE3352C
   5-Hydroxyisourate + Water <-> Allantoin + carbon dioxide  (cytoplasm)

11. 5-Nucleotidase (IMP), EC 3.1.3.5, 3.1.3.99
   Water + IMP -> Inosine + hydrogenphosphate  (cytoplasm)
   Genes: 411901.7.peg.1006 or (411901.7.peg.323 and 411901.7.peg.324)

12. xanthine phosphoribosyltransferase, EC 2.4.2.22, 2.4.2.8
   5-Phospho-alpha-D-ribose 1-diphosphate + Xanthine -> Diphosphate + Xanthosine 5-phosphate  (cytoplasm)
   Genes: 411901.7.peg.2198 or 411901.7.peg.3349

Subsystem: Purine catabolism